Hyphomicrobium-nitrativorans (paromita98/RECONSTRUCTION-OF-GENOME-SCALE-METABOLIC-MODEL): aerobic respiration I (cytochrome c)
Organism: Hyphomicrobium nitrativorans
14 reactions and 13 genes.

- 2 Cytochrome c3+ [extracellular space] + Ubiquinol-8 [extracellular space] -> 2 H+ [cytosol] + 2 Cytochrome c2+ [extracellular space] + Ubiquinone-8 [extracellular space]. ubiquinol---cytochrome-c reductase (EC 7.1.1.8, 1.10.2.2), encoded by NC_022997_1_3078901_3077720.
- 4 H+ + O2 + 4 Cytochrome c2+ -> 2 H2O + 4 Cytochrome c3+ in the cytosol. Ferrocytochrome-c:oxygen oxidoreductase (EC 1.9.3.1), encoded by (NC_022997_1_1080547_1078544 or NC_022997_1_1151813_1153423 or NC_022997_1_1652469_1653899 or NC_022997_1_2882201_2880372) and NC_022997_1_1155467_1156417.
- 2 Cytochrome c3+ + QH2 -> 2 H+ + 2 Cytochrome c2+ + Q in the cytosol. Ubiquinol:ferricytochrome-c oxidoreductase (EC 7.1.1.8, 1.10.2.2), encoded by NC_022997_1_3078901_3077720.
- H+ [cytosol] + 2 Cytochrome c3+ [cytosol] + mql7 [cytosol] <-> 2 Cytochrome c2+ [cytosol] + 3 H+ [extracellular space] + Menaquinone 7 [cytosol]. cytochrome-c reductase (menaquinol 7: 3 protons) (EC 7.1.1.8, 1.10.2.2), encoded by NC_022997_1_3078901_3077720.
- H+ + NADH + Menaquinone 7 -> NAD + mql7 in the cytosol. quinone reductase (EC 1.6.5.2), no gene assigned.
- H+ + NADH + Q -> NAD + QH2 in the cytosol. NADH:ubiquinone oxidoreductase (EC 1.6.5.9), encoded by (NC_022997_1_2661061_2659628 or NC_022997_1_3335278_3334091) and NC_022997_1_3326978_3325806 and NC_022997_1_3329219_3327303 and NC_022997_1_3331882_3330875.
- 2 Cytochrome c3+ [cytosol] + Ubiquinol-8 [cytosol] -> 2 Cytochrome c2+ [cytosol] + 2 H+ [extracellular space] + Ubiquinone-8 [cytosol]. cytochrome-c reductase (ubiquinol8: 4 protons translocated) (EC 7.1.1.8, 1.10.2.2), encoded by NC_022997_1_3078901_3077720.
- Fumarate + Menaquinol 8 -> Succinate + Menaquinone 8 in the cytosol. fumarate reductase (EC 1.3.5.1), encoded by NC_022997_1_384419_382635 or NC_022997_1_496259_496945.
- Succinate + Ubiquinone-8 -> Fumarate + Ubiquinol-8 in the cytosol. fumarate reductase complex (i.e. FRD, involved in anaerobic respiration, repressed in aerobic respiration) (EC 1.3.5.1), encoded by NC_022997_1_384419_382635 or NC_022997_1_496259_496945.
- Fumarate + 2-Demethylmenaquinol 8 -> Succinate + 2-Demethylmenaquinone 8 in the cytosol. fumarate reductase (EC 1.3.5.1), encoded by NC_022997_1_384419_382635 or NC_022997_1_496259_496945.
- Succinate + Ubiquinone-6 -> Fumarate + Ubiquinol-6 in the cytosol. Succinic dehydrogenase (EC 1.3.5.1), encoded by NC_022997_1_384419_382635 or NC_022997_1_496259_496945.
- Fumarate [cytosol] + mql7 [extracellular space] <-> Succinate [cytosol] + Menaquinone 7 [extracellular space]. succinate dehydrogenase (menaquinol 7:0 proton) (EC 1.3.5.1), encoded by NC_022997_1_384419_382635 or NC_022997_1_496259_496945.
- Fumarate [cytosol] + methymenaquinol 7 [extracellular space] -> Succinate [cytosol] + methylmenaquinone 7 [extracellular space]. succinate dehydrogenase (methylmenaquinol 7: 0proton) (EC 1.3.5.1), encoded by NC_022997_1_384419_382635 or NC_022997_1_496259_496945.
- H+ + NADH + 2-Demethylmenaquinone 8 -> NAD + 2-Demethylmenaquinol 8 in the cytosol. quinone reductase (EC 1.6.5.2), no gene assigned.